A KEGG organism pathway
Organism: Prodigiosinella confusarubida ATCC 39006 (Prokaryotes > Bacteria > Enterobacteria > Prodigiosinella)
Derived from the reference map by orthology, which does not show that the pathway is active here.

## Reaction sequence 1
(1) Sulfate => Adenylyl sulfate. ATP + Sulfate <=> Diphosphate + Adenylyl sulfate (R00529, EC 2.7.7.4). Catalysed by sulfate adenylyltransferase subunit 1: Ser39006_007330; sulfate adenylyltransferase subunit 2: Ser39006_007325.
(2) Adenylyl sulfate => 3'-Phosphoadenylyl sulfate. ATP + Adenylyl sulfate <=> ADP + 3'-Phosphoadenylyl sulfate (R00509, EC 2.7.1.25). Catalysed by adenylylsulfate kinase: cysC (Ser39006_007335).
(3) 3'-Phosphoadenylyl sulfate => Sulfite. Thioredoxin + 3'-Phosphoadenylyl sulfate <=> Thioredoxin disulfide + Sulfite + Adenosine 3',5'-bisphosphate (R02021, EC 1.8.4.8). Catalysed by phosphoadenosine phosphosulfate reductase: Ser39006_007315.
(4) Sulfite => Hydrogen sulfide. Hydrogen sulfide + 3 NADP+ + 3 H2O <=> Sulfite + 3 NADPH + 3 H+ (R00858, EC 1.8.1.2). Catalysed by sulfite reductase (NADPH) flavoprotein alpha-component: cysJ (Ser39006_007305); sulfite reductase (NADPH) hemoprotein beta-component: Ser39006_007310.

## Other genes on the map
* Ser39006_012740: hypothetical protein [K05908; EC 1.8.5.2]

Name of this pathway: Sulfur cycle - Prodigiosinella confusarubida ATCC 39006
KEGG pathway sera01320
Class: Pathway map

## Modules complete in this genome
* Cysteine biosynthesis, serine => cysteine (M00021)
* Assimilatory sulfate reduction, sulfate => H2S (M00176)
